Pathway: Inositol phosphate metabolism - Streptococcus pyogenes MGAS10270 (serotype M2)
KEGG pathway sph00562
Organism: Streptococcus pyogenes MGAS10270 (serotype M2) (Prokaryotes > Bacteria > Bacilli > Streptococcus)
Projected from a reference pathway through KEGG orthologs, so not all of it need apply to this organism.
Class: Metabolism > Carbohydrate metabolism

Reactions:
- 1D-myo-Inositol 3-phosphate => myo-Inositol. 1D-myo-Inositol 3-phosphate + H2O <=> myo-Inositol + Orthophosphate (R01187, EC 3.1.3.25). Catalysed by myo-inositol-1(or 4)-monophosphatase: MGAS10270_Spy1072.
- Inositol 1-phosphate => myo-Inositol. Inositol 1-phosphate + H2O <=> myo-Inositol + Orthophosphate (R01185, EC 3.1.3.25). Catalysed by myo-inositol-1(or 4)-monophosphatase: MGAS10270_Spy1072.
- Glycerone phosphate => D-Glyceraldehyde 3-phosphate. D-Glyceraldehyde 3-phosphate <=> Glycerone phosphate (R01015, EC 5.3.1.1). Catalysed by triosephosphate isomerase (TIM): tpi (MGAS10270_Spy0503).
- myo-Inositol 4-phosphate => myo-Inositol. myo-Inositol 4-phosphate + H2O <=> myo-Inositol + Orthophosphate (R01186, EC 3.1.3.25). Catalysed by myo-inositol-1(or 4)-monophosphatase: MGAS10270_Spy1072.
- scyllo-Inositol <=> 2,4,6/3,5-Pentahydroxycyclohexanone. scyllo-Inositol + NADP+ <=> 2,4,6/3,5-Pentahydroxycyclohexanone + NADPH + H+ (R09954, EC 1.1.1.-). Catalysed by scyllo-inositol 2-dehydrogenase (NADP+): MGAS10270_Spy0363.
